One subsystem of SRR9220022.asm1 (Gibbons-Lab/2021_microbiome_course_data), a genome-scale metabolic model of an organism or community that the file does not name: 17 reactions and 15 genes.
The model file names no subsystems; reactions are grouped by the subsystem or pathway that their identifiers have in BiGG, VMH, KEGG or MetaCyc, so a group may be only a fragment of its pathway.

- H2O + Lactose-6-phosphate <=> D-Galactose 6-phosphate + Beta-D-Glucose in the cytosol. 6-phospho-beta-galactosidase, encoded by k141_1206_18.
- ATP + Beta-D-Glucose => ADP + Beta D glucose 6 phosphate + H+ in the cytosol. ATP D-glucose 6-phosphotransferase, encoded by k141_1502_29.
- D-Glucose <=> Beta-D-Glucose in the cytosol. Alpha-D-Glucose 1-epimerase, encoded by k141_608_92.
- Arbutin 6-phosphate + H2O => Beta D glucose 6 phosphate + Hydroquinone in the cytosol. Arbutin 6-phosphate glucohydrolase, encoded by k141_994_10.
- (S)-2-Acetolactate + H+ => R Acetoin + CO2 in the cytosol. Acetolactate decarboxylase (EC 4.1.1.5), encoded by k141_675_37. Rhea 21580, 21581; KEGG R02948; MetaNetX MNXR95270.
- Acetate + ATP => Acetyl adenylate + Diphosphate in the cytosol. Acetate CoA ligase AMP-forming, encoded by k141_916_233.
- Acetyl adenylate + CoA <=> Acetyl-CoA + AMP in the cytosol. Acetyl adenylate CoA ligase AMP-forming, encoded by k141_916_233.
- N-Acetyl-D-mannosamine + ATP => N-Acetyl-D-mannosamine 6-phosphate + ADP + H+ in the cytosol. N-acetyl-D-mannosamine kinase, encoded by k141_494_49.
- ATP + D-Gluconate => 6-Phospho-D-gluconate + ADP + H+ in the cytosol. Gluconokinase, encoded by k141_277_32.
- Alpha D-glucose <=> D-Glucose in the cytosol. Aldose 1-epimerase (EC 5.1.3.3), encoded by k141_1400_55. MetaNetX MNXR137960.
- ATP + D-Glucose => ADP + D-Glucose 6-phosphate + H+ in the cytosol. Hexokinase (D-glucose:ATP), encoded by k141_1502_29.
- ATP + D-Fructose => ADP + D-Fructose 6-phosphate + H+ in the cytosol. Hexokinase (D-fructose:ATP), encoded by k141_1493_18.
- H2O + 1D-myo-Inositol 3-phosphate => Myo-Inositol + Phosphate in the cytosol. Myo-inositol 3-phosphatase, encoded by k141_972_33.
- ATP + Deamino-NAD+ + Ammonium => AMP + NAD+ + Diphosphate + H+ in the cytosol. NAD synthase (nh3), encoded by k141_170_131.
- 2-Phosphoglycolate + H2O => Glycolate + Phosphate in the cytosol. Phosphoglycolate phosphatase, encoded by k141_1449_8.
- ATP + D-Ribose => ADP + Alpha-D-Ribose 5-phosphate + H+ in the cytosol. Ribokinase reversible, encoded by k141_1493_18.
- ATP + D-Tagatose 6-phosphate => ADP + D-Tagatose 1,6-biphosphate + H+ in the cytosol. Tagatose-6-phosphate kinase, encoded by k141_1206_4 and k141_1206_5.

Subsystem: Carbohydrate Metabolism